Sulfur metabolism in Leptotrichia buccalis C-1013-b
Subsystem of AGORA 1.03 Leptotrichia buccalis C-1013-b, a genome-scale metabolic model of Leptotrichia buccalis C-1013-b. It holds 7 reactions and 11 genes.

- 2-Demethylmenaquinol 8 + Phosphoadenosine phosphosulfate → 2-Demethylmenaquinone 8 + 2 proton + adenosine 3,5-bismonophosphate(4-) + Sulfite in the cytosol. Adenosine phosphosulfate reductase (2-demethylmenaquinone), encoded by 523794.5.peg.384 and 523794.5.peg.385.
- AMP + Flavin adenine dinucleotide oxidized + 2 proton + Sulfite ⇌ 5-adenylyl sulfate(2-) + Flavin adenine dinucleotide reduced in the cytosol. AMP,sulfite:(FAD) oxidoreductase, encoded by g.1972.peg.1326 and g.1972.peg.1179.
- 5 proton + 3 Nicotinamide adenine dinucleotide phosphate - reduced + Sulfite → 3 Water + Hydrogen sulfide + 3 Nicotinamide adenine dinucleotide phosphate in the cytosol. sulfite reductase (NADPH2), encoded by 523794.5.peg.1153 and 523794.5.peg.1154 and 523794.5.peg.1155.
- 2 Reduced glutathione + thiosulfate(2-) ⇌ Oxidized glutathione + Hydrogen sulfide + Sulfite in the cytosol. Thiosulfate thiol sulfurtransferase, encoded by g.1972.peg.1364.
- Menaquinol 8 + Phosphoadenosine phosphosulfate → 2 proton + Menaquinone 8 + adenosine 3,5-bismonophosphate(4-) + Sulfite in the cytosol. Adenosine phosphosulfate reductase (Menaquinol), encoded by 523794.5.peg.384 and 523794.5.peg.385.
- ATP + GTP + Water + sulfate → 5-adenylyl sulfate(2-) + GDP + hydrogenphosphate + Diphosphate in the cytosol. Sulfate adenyltransferase (EC 2.7.7.4), encoded by 523794.5.peg.386 or 523794.5.peg.387.
- proton + Nicotinamide adenine dinucleotide phosphate - reduced + Oxidized thioredoxin ⇌ Nicotinamide adenine dinucleotide phosphate + Reduced thioredoxin in the cytosol. Thioredoxin reductase (EC 1.8.1.9), encoded by g.1972.peg.1644.

Genes: g.1972.peg.1326, g.1972.peg.1179, 523794.5.peg.384, 523794.5.peg.385, 523794.5.peg.386, 523794.5.peg.387, 523794.5.peg.1153, 523794.5.peg.1154, 523794.5.peg.1155, g.1972.peg.1644, g.1972.peg.1364